One subsystem of blankName (saracardoso/Metabolic_Models), a genome-scale metabolic model of Homo sapiens: 4034 reactions and 586 genes (part 2 of 21).

166. 3-Methyl-Crotonyl-Glycine Transport, Extracellular
   chloride [cytosol] + 3 Na+ [cytosol] + 3-methylcrotonoylglycine [cytosol] → chloride [extracellular] + 3 Na+ [extracellular] + 3-methylcrotonoylglycine [extracellular]
   Genes: SLC6A5
   Evidence: PMID 20649585, 12719981 Closed in the default model.

167. MAR05457
   chloride [extracellular] + glycine [extracellular] + 3 Na+ [extracellular] → chloride [cytosol] + glycine [cytosol] + 3 Na+ [cytosol]
   Genes: SLC6A5 Closed in the default model.

168. Isovalerylglycine Transport, Extracellular
   chloride [cytosol] + 3 Na+ [cytosol] + isovalerylglycine [cytosol] ⇌ chloride [extracellular] + 3 Na+ [extracellular] + isovalerylglycine [extracellular]
   Genes: SLC6A5
   Evidence: PMID 20649585, 12719981

169. MAR06058
   chloride [extracellular] → chloride [cytosol]
   Genes: SLC26A7 or SLC26A9
   Evidence: PMID 12811560 Closed in the default model.

170. CLCFTRtm
   chloride [cytosol] → chloride [mitochondria] Closed in the default model.

171. Chloride Hydroxide Mitochondrial Transport
   hydroxide [cytosol] + chloride [mitochondria] → chloride [cytosol] + hydroxide [mitochondria] Closed in the default model.

172. MAR08745
   hydroxide [cytosol] + thiamin-P [mitochondria] ⇌ hydroxide [mitochondria] + thiamin-P [cytosol]

173. MAR08747
   2 hydroxide [mitochondria] + thiamin-PP [cytosol] → 2 hydroxide [cytosol] + thiamin-PP [mitochondria]

174. MAR06533
   2 chloride [extracellular] + hydroxide [cytosol] → 2 chloride [cytosol] + hydroxide [extracellular]
   Genes: SLC26A6 Closed in the default model.

175. MAR07682
   5-formyl-THF [cytosol] + hydroxide [extracellular] ⇌ 5-formyl-THF [extracellular] + hydroxide [cytosol]
   Genes: SLC19A1
   Evidence: PMID 9602167

176. 5-Formyltetrahydrofolate Transport via Anion Exchange
   5-formyl-THF [extracellular] + H2O [cytosol] ⇌ 5-formyl-THF [cytosol] + H2O [extracellular]
   Genes: SLC19A1
   Evidence: PMID 11375437, 14770311

177. MAR07683
   5-methyl-THF [cytosol] + hydroxide [extracellular] ⇌ 5-methyl-THF [extracellular] + hydroxide [cytosol]
   Genes: SLC19A1
   Evidence: PMID 9602167

178. 5-Methyltetrahydrofolate Transport via Anion Exchange
   5-methyl-THF [extracellular] + H2O [cytosol] ⇌ 5-methyl-THF [cytosol] + H2O [extracellular]
   Genes: SLC19A1
   Evidence: PMID 11375437, 14770311

179. MAR03916
   5-methyl-THF [cytosol] → 5-methyl-THF [extracellular]
   Genes: FOLR1 or FOLR3 Closed in the default model.

180. MAR07684
   folate [cytosol] + hydroxide [extracellular] ⇌ folate [extracellular] + hydroxide [cytosol]
   Genes: SLC19A1
   Evidence: PMID 9602167

181. MAR05007
   folate [extracellular] → folate [cytosol]
   Genes: FOLR1 or FOLR3 or FOLR2
   Evidence: PMID 14739191, 14977409, 14998787, 16109384, 16171773, 16750224 Closed in the default model.

182. MAR05006
   folate [cytosol] → folate [mitochondria]
   Evidence: PMID 14739191, 14977409, 14998787, 16109384, 16171773, 16750224 Closed in the default model.

183. Folate Transport via Anion Antiport, EC 3.1.3.11
   folate [extracellular] + H2O [cytosol] ⇌ folate [cytosol] + H2O [extracellular]
   Genes: SLC19A1
   Evidence: PMID 11375437, 14770311

184. Folate Transport by ABCa11
   ATP [cytosol] + folate [cytosol] + H2O [cytosol] → ADP [cytosol] + folate [extracellular] + H+ [cytosol] + Pi [cytosol]
   Genes: ABCB4 or ABCC2 or ABCC1 or ABCC5 or ABCG2 or ABCC11 or ABCC4 Closed in the default model.

185. Transport of Folate
   folate [extracellular] + H+ [extracellular] → folate [cytosol] + H+ [cytosol]
   Genes: SLC46A1
   Evidence: PMID 19762432 Closed in the default model.

186. Folate Transport by Oat1
   AKG [cytosol] + folate [extracellular] + Na+ [extracellular] → AKG [extracellular] + folate [cytosol] + Na+ [cytosol]
   Genes: SLC22A6 Closed in the default model.

187. Transport of Glutarate, Extracellular, Antiport
   AKG [extracellular] + Glutarate [cytosol] → AKG [cytosol] + Glutarate [extracellular]
   Genes: SLC22A8 Closed in the default model.

188. Transport by Oat1/Oat3 into Extracellular Space
   AKG [cytosol] + 5-hydroxytryptophol [extracellular] ⇌ 5-hydroxytryptophol [cytosol] + AKG [extracellular]
   Genes: SLC22A8 or SLC22A6
   Evidence: PMID 14737013

189. Folate Transport by Oats
   folate [extracellular] + sulfate [cytosol] → folate [cytosol] + sulfate [extracellular]
   Genes: SLC22A7 or SLC22A8 or SLC22A11 Closed in the default model.

190. MAR04946
   2 HCO3- [cytosol] + sulfate [extracellular] → 2 HCO3- [extracellular] + sulfate [cytosol]
   Genes: SLC26A3 or SLC26A8 or SLC26A1 or SLC26A7 or SLC26A2 or SLC26A9 or SLC26A11
   Evidence: PMID 12759755 Closed in the default model.

191. Transport of Phosphoenolpyruvate, EC 1.5.1.2
   HCO3- [extracellular] + PEP [cytosol] ⇌ HCO3- [cytosol] + PEP [extracellular]

192. MAR01900
   HCO3- [cytosol] + noradrenaline [extracellular] + S-glutathionyl-ethacrynic acid [cytosol] → HCO3- [extracellular] + noradrenaline [cytosol] + S-glutathionyl-ethacrynic acid [extracellular]
   Genes: SLC7A9 or SLCO1A2 or SLCO1B3
   Evidence: PMID 14579113 Closed in the default model.

193. Transport of Deoxycholate, Antiport with Bicarbonate
   3alpha,12alpha-dihydroxy-5beta-cholanate [cytosol] + HCO3- [extracellular] ⇌ HCO3- [cytosol] + 3alpha,12alpha-dihydroxy-5beta-cholanate [extracellular]
   Evidence: PMID 9334206

194. MAR01901
   glutathionyl-leukotriene C4 [cytosol] + HCO3- [cytosol] + serotonin [extracellular] → glutathionyl-leukotriene C4 [extracellular] + HCO3- [extracellular] + serotonin [cytosol]
   Genes: SLC7A9 or SLCO1A2 or SLCO1B3
   Evidence: PMID 14579113 Closed in the default model.

195. Transport of Taurodeoxycholate, Antiport with Bicarbonate
   HCO3- [extracellular] + taurodeoxycholate [cytosol] ⇌ HCO3- [cytosol] + taurodeoxycholate [extracellular]
   Evidence: PMID 9334206

196. MAR01902
   HCO3- [cytosol] + serotonin [extracellular] + S-glutathionyl-2-4-dinitrobenzene [cytosol] → HCO3- [extracellular] + serotonin [cytosol] + S-glutathionyl-2-4-dinitrobenzene [extracellular]
   Genes: SLC7A9 or SLCO1A2 or SLCO1B3
   Evidence: PMID 14579113 Closed in the default model.

197. Transport of 5Beta-Cholestane-3Alpha, 7Alpha, 12Alpha, 24S, 25-Pentol, Atiport with Bicarbonate
   HCO3- [extracellular] + 5beta-cholestane-3alpha,7alpha,12alpha,24s,25-pentol [cytosol] → HCO3- [cytosol] + 5beta-cholestane-3alpha,7alpha,12alpha,24s,25-pentol [extracellular]
   Evidence: PMID 9334206 Closed in the default model.

198. MAR01903
   HCO3- [cytosol] + serotonin [extracellular] + S-glutathionyl-ethacrynic acid [cytosol] → HCO3- [extracellular] + serotonin [cytosol] + S-glutathionyl-ethacrynic acid [extracellular]
   Genes: SLC7A9 or SLCO1A2 or SLCO1B3
   Evidence: PMID 14579113 Closed in the default model.

199. Malonate Transport, Antiport with Bicarbonate
   HCO3- [extracellular] + malonate [cytosol] → HCO3- [cytosol] + malonate [extracellular]
   Evidence: PMID 3627105 Closed in the default model.

200. MAR01904
   acetylcholine [extracellular] + glutathionyl-leukotriene C4 [cytosol] + HCO3- [cytosol] → acetylcholine [cytosol] + glutathionyl-leukotriene C4 [extracellular] + HCO3- [extracellular]
   Genes: SLC7A9 or SLCO1A2 or SLCO1B3
   Evidence: PMID 14579113 Closed in the default model.

201. MAR06245
   acetylcholine [cytosol] → acetylcholine [extracellular]
   Genes: SLC22A2 or SLC22A3 or SLC22A1
   Evidence: PMID 12883891 Closed in the default model.

202. MAR01905
   acetylcholine [extracellular] + HCO3- [cytosol] + S-glutathionyl-2-4-dinitrobenzene [cytosol] → acetylcholine [cytosol] + HCO3- [extracellular] + S-glutathionyl-2-4-dinitrobenzene [extracellular]
   Genes: SLC7A9 or SLCO1A2 or SLCO1B3
   Evidence: PMID 14579113 Closed in the default model.

203. MAR07681
   3 acetylcholine [cytosol] + 2 ATP [cytosol] + 2 H2O [cytosol] → 3 acetylcholine [extracellular] + 2 ADP [cytosol] + 2 H+ [cytosol] + 2 Pi [cytosol]
   Genes: SLC18A3 Closed in the default model.

204. MAR01906
   acetylcholine [extracellular] + HCO3- [cytosol] + S-glutathionyl-ethacrynic acid [cytosol] → acetylcholine [cytosol] + HCO3- [extracellular] + S-glutathionyl-ethacrynic acid [extracellular]
   Genes: SLC7A9 or SLCO1A2 or SLCO1B3
   Evidence: PMID 14579113 Closed in the default model.

205. MAR08363
   acetylcholine [cytosol] → acetylcholine [nucleus] Closed in the default model.

206. Acetylcholine Secretion via Secretory Vesicle (ATP Driven)
   acetylcholine [cytosol] + ATP [cytosol] + H2O [cytosol] → acetylcholine [extracellular] + ADP [cytosol] + H+ [cytosol] + Pi [cytosol]
   Genes: SLC18A3
   Evidence: PMID 12827358, 15383652 Closed in the default model.

207. MAR06216
   acetylcholine [extracellular] + GSH [cytosol] + HCO3- [cytosol] → acetylcholine [cytosol] + GSH [extracellular] + HCO3- [extracellular]
   Genes: SLCO1A2 and SLCO1B3
   Evidence: PMID 14579113 Closed in the default model.

208. Chenodeoxycholic acid 3-sulfate transport via bicarbonate countertransport
   HCO3- [cytosol] + sulfochenodeoxycholate [extracellular] ⇌ HCO3- [extracellular] + sulfochenodeoxycholate [cytosol]
   Genes: SLCO1B3 or SLCO1B1
   Evidence: PMID 19131563

209. Ursodeoxycholic acid 3-sulfate transport via bicarbonate countertransport
   HCO3- [cytosol] + Ursodeoxycholic acid 3-sulfate [extracellular] ⇌ HCO3- [extracellular] + Ursodeoxycholic acid 3-sulfate [cytosol]
   Genes: SLCO1B3 or SLCO1B1
   Evidence: PMID 19131563

210. Ursodeoxycholic acid transport via bicarbonate countertransport
   HCO3- [cytosol] + ursodeoxycholate [extracellular] ⇌ HCO3- [extracellular] + ursodeoxycholate [cytosol]
   Genes: SLCO1B3 or SLCO1B1 or SLC51A or SLC51B
   Evidence: PMID 25210150, 26579438

211. Transport of Bile Acid, Ursodeoxycholate, Active Transport
   ATP [cytosol] + H2O [cytosol] + ursodeoxycholate [cytosol] → ADP [cytosol] + H+ [cytosol] + Pi [cytosol] + ursodeoxycholate [extracellular]
   Genes: ABCC2 or ABCB11 or ABCC3 or ABCC4
   Evidence: PMID 19498215 Closed in the default model.

212. MAR06063
   GSH [cytosol] + HCO3- [cytosol] + ursodeoxycholate [extracellular] → GSH [extracellular] + HCO3- [extracellular] + ursodeoxycholate [cytosol]
   Genes: SLCO1A2 and SLCO1B3
   Evidence: PMID 11076394, 11076396, 14579113 Closed in the default model.

213. MAR06077
   glutathionyl-leukotriene C4 [cytosol] + HCO3- [cytosol] + ursodeoxycholate [extracellular] → glutathionyl-leukotriene C4 [extracellular] + HCO3- [extracellular] + ursodeoxycholate [cytosol]
   Genes: SLCO1A2 and SLCO1B3
   Evidence: PMID 11076394, 11076396, 14579113 Closed in the default model.

214. MAR06078
   HCO3- [cytosol] + S-glutathionyl-2-4-dinitrobenzene [cytosol] + ursodeoxycholate [extracellular] → HCO3- [extracellular] + S-glutathionyl-2-4-dinitrobenzene [extracellular] + ursodeoxycholate [cytosol]
   Genes: SLCO1A2 and SLCO1B3
   Evidence: PMID 11076394, 11076396, 14579113 Closed in the default model.

215. MAR06079
   HCO3- [cytosol] + S-glutathionyl-ethacrynic acid [cytosol] + ursodeoxycholate [extracellular] → HCO3- [extracellular] + S-glutathionyl-ethacrynic acid [extracellular] + ursodeoxycholate [cytosol]
   Genes: SLCO1A2 and SLCO1B3
   Evidence: PMID 11076394, 11076396, 14579113 Closed in the default model.

216. Ursodeoxycholic acid transport via sodium cotransport
   2 Na+ [extracellular] + ursodeoxycholate [extracellular] → 2 Na+ [cytosol] + ursodeoxycholate [cytosol]
   Genes: SLC10A1 or SLC10A2
   Evidence: PMID 25210150, 26579438 Closed in the default model.

217. Ursodeoxycholic acid 3-sulfate ABC bile acid transporter
   ATP [cytosol] + H2O [cytosol] + Ursodeoxycholic acid 3-sulfate [cytosol] → ADP [cytosol] + H+ [cytosol] + Pi [cytosol] + Ursodeoxycholic acid 3-sulfate [extracellular]
   Genes: ABCC2 or ABCC3 or ABCG2 or ABCC4
   Evidence: PMID 19131563, 25210150 Closed in the default model.

218. Transport of Bile Acid, Sulfochenodeoxycholate, Active Transport
   ATP [cytosol] + H2O [cytosol] + sulfochenodeoxycholate [cytosol] → ADP [cytosol] + H+ [cytosol] + Pi [cytosol] + sulfochenodeoxycholate [extracellular]
   Genes: ABCC2 or ABCC3 or ABCG2 or ABCC4
   Evidence: PMID 19498215 Closed in the default model.

219. MAR05439
   2 Na+ [extracellular] + sulfochenodeoxycholate [extracellular] → 2 Na+ [cytosol] + sulfochenodeoxycholate [cytosol]
   Genes: SLC10A1 or SLC10A2
   Evidence: PMID 11076396, 11819755, 17404808, 6384004 Closed in the default model.

220. MAR06092
   glutathionyl-leukotriene C4 [cytosol] + HCO3- [cytosol] + sulfochenodeoxycholate [extracellular] → glutathionyl-leukotriene C4 [extracellular] + HCO3- [extracellular] + sulfochenodeoxycholate [cytosol]
   Genes: SLCO1A2 and SLCO1B3
   Evidence: PMID 11076394, 11076396, 14579113 Closed in the default model.

221. MAR06093
   HCO3- [cytosol] + S-glutathionyl-2-4-dinitrobenzene [cytosol] + sulfochenodeoxycholate [extracellular] → HCO3- [extracellular] + S-glutathionyl-2-4-dinitrobenzene [extracellular] + sulfochenodeoxycholate [cytosol]
   Genes: SLCO1A2 and SLCO1B3
   Evidence: PMID 11076394, 11076396, 14579113 Closed in the default model.

222. MAR06094
   HCO3- [cytosol] + S-glutathionyl-ethacrynic acid [cytosol] + sulfochenodeoxycholate [extracellular] → HCO3- [extracellular] + S-glutathionyl-ethacrynic acid [extracellular] + sulfochenodeoxycholate [cytosol]
   Genes: SLCO1A2 and SLCO1B3
   Evidence: PMID 11076394, 11076396, 14579113 Closed in the default model.

223. MAR01907
   dopamine [extracellular] + glutathionyl-leukotriene C4 [cytosol] + HCO3- [cytosol] → dopamine [cytosol] + glutathionyl-leukotriene C4 [extracellular] + HCO3- [extracellular]
   Genes: SLC7A9 or SLCO1A2 or SLCO1B3
   Evidence: PMID 14579113 Closed in the default model.

224. MAR06732
   dopamine [cytosol] → dopamine [extracellular]
   Genes: SLC22A2 or SLC22A3 or SLC29A4 or SLC22A1
   Evidence: PMID 12883891 Closed in the default model.

225. MAR01908
   dopamine [extracellular] + HCO3- [cytosol] + S-glutathionyl-2-4-dinitrobenzene [cytosol] → dopamine [cytosol] + HCO3- [extracellular] + S-glutathionyl-2-4-dinitrobenzene [extracellular]
   Genes: SLC7A9 or SLCO1A2 or SLCO1B3
   Evidence: PMID 14579113 Closed in the default model.

226. MAR07636
   2 ATP [cytosol] + 3 dopamine [cytosol] + 2 H2O [cytosol] → 2 ADP [cytosol] + 3 dopamine [extracellular] + 2 H+ [cytosol] + 2 Pi [cytosol]
   Genes: SLC18A1 or SLC18A2

227. MAR01909
   dopamine [extracellular] + HCO3- [cytosol] + S-glutathionyl-ethacrynic acid [cytosol] → dopamine [cytosol] + HCO3- [extracellular] + S-glutathionyl-ethacrynic acid [extracellular]
   Genes: SLC7A9 or SLCO1A2 or SLCO1B3
   Evidence: PMID 14579113 Closed in the default model.

228. Secretion of Dopamine via Secretory Vesicle (ATP Driven), EC 2.1.1.6
   ATP [cytosol] + dopamine [cytosol] + H2O [cytosol] → ADP [cytosol] + dopamine [extracellular] + H+ [cytosol] + Pi [cytosol]
   Genes: SLC18A1 or SLC18A2
   Evidence: PMID 12827358, 15383652 Closed in the default model.

229. MAR06217
   dopamine [extracellular] + GSH [cytosol] + HCO3- [cytosol] → dopamine [cytosol] + GSH [extracellular] + HCO3- [extracellular]
   Genes: SLCO1A2 and SLCO1B3
   Evidence: PMID 14579113 Closed in the default model.

230. MAR06733
   dopamine [extracellular] + 2 Na+ [extracellular] → dopamine [cytosol] + 2 Na+ [cytosol]
   Genes: SLC6A2 or SLC6A3 Closed in the default model.

231. MAR09614
   dopamine [extracellular] + Na+ [extracellular] → dopamine [cytosol] + Na+ [cytosol]
   Genes: SLC6A3 Closed in the default model.

232. Dopa Transport by Ent4
   dopamine [extracellular] + H+ [extracellular] → dopamine [cytosol] + H+ [cytosol]
   Genes: SLC29A4 Closed in the default model.

233. MAR04433
   glutathionyl-leukotriene C4 [cytosol] + HCO3- [cytosol] + histamine [extracellular] → glutathionyl-leukotriene C4 [extracellular] + HCO3- [extracellular] + histamine [cytosol]
   Genes: SLCO1A2 and SLCO1B3
   Evidence: PMID 14579113 Closed in the default model.

234. MAR04999
   histamine [cytosol] → histamine [extracellular]
   Genes: SLC22A2 or SLC22A3 or SLC22A1
   Evidence: PMID 12883891 Closed in the default model.

235. MAR04434
   HCO3- [cytosol] + histamine [extracellular] + S-glutathionyl-2-4-dinitrobenzene [cytosol] → HCO3- [extracellular] + histamine [cytosol] + S-glutathionyl-2-4-dinitrobenzene [extracellular]
   Genes: SLCO1A2 and SLCO1B3
   Evidence: PMID 14579113 Closed in the default model.

236. MAR07633
   2 ATP [cytosol] + 2 H2O [cytosol] + 3 histamine [cytosol] → 2 ADP [cytosol] + 2 H+ [cytosol] + 3 histamine [extracellular] + 2 Pi [cytosol]
   Genes: SLC18A1 or SLC18A2 Closed in the default model.

237. MAR04435
   HCO3- [cytosol] + histamine [extracellular] + S-glutathionyl-ethacrynic acid [cytosol] → HCO3- [extracellular] + histamine [cytosol] + S-glutathionyl-ethacrynic acid [extracellular]
   Genes: SLCO1A2 and SLCO1B3
   Evidence: PMID 14579113 Closed in the default model.

238. Histamine Secretion via Secretory Vesicle (ATP Driven), EC 2.7.1.1
   ATP [cytosol] + H2O [cytosol] + histamine [cytosol] → ADP [cytosol] + H+ [cytosol] + histamine [extracellular] + Pi [cytosol]
   Genes: SLC18A1 or SLC18A2
   Evidence: PMID 12827358, 15383652 Closed in the default model.

239. S-Adenosyl-L-Methionine:Histamine N-Tele-Methyltransferase, Extracellular
   histamine + SAM → H+ + SAH + N-methylhistamine  (extracellular)
   Genes: HNMT
   Evidence: PMID 12358773

240. Facilitated Diffusion Through Uniport Oct1 into Extracellular Space, EC 3.6.3.44
   N-methylhistamine [cytosol] ⇌ N-methylhistamine [extracellular]
   Genes: SLC22A3
   Evidence: PMID 12883891, 16648665

241. MAR05432
   HCO3- [cytosol] + Na+ [cytosol] → HCO3- [extracellular] + Na+ [extracellular]
   Genes: SLC4A7

242. MAR05448
   HCO3- [cytosol] + 2 Na+ [cytosol] → HCO3- [extracellular] + 2 Na+ [extracellular]
   Genes: SLC4A4 or SLC4A5
   Evidence: PMID 14722772 Closed in the default model.

243. MAR06061
   GSH [cytosol] + HCO3- [cytosol] + taurolithocholate [extracellular] → GSH [extracellular] + HCO3- [extracellular] + taurolithocholate [cytosol]
   Genes: SLCO1A2 and SLCO1B3
   Evidence: PMID 11076394, 11076396, 14579113 Closed in the default model.

244. Transprot of Taurolithocholate, Peroxisomal
   taurolithocholate [cytosol] → taurolithocholate [peroxisome] Closed in the default model.

245. MAR06062
   glycolithocholate [extracellular] + GSH [cytosol] + HCO3- [cytosol] → glycolithocholate [cytosol] + GSH [extracellular] + HCO3- [extracellular]
   Genes: SLCO1A2 and SLCO1B3
   Evidence: PMID 11076394, 11076396, 14579113 Closed in the default model.

246. MAR06064
   GSH [cytosol] + HCO3- [cytosol] + tauroursodeoxycholate [extracellular] → GSH [extracellular] + HCO3- [extracellular] + tauroursodeoxycholate [cytosol]
   Genes: SLCO1A2 and SLCO1B3
   Evidence: PMID 11076394, 11076396, 14579113 Closed in the default model.

247. MAR06065
   glycoursodeoxycholate [extracellular] + GSH [cytosol] + HCO3- [cytosol] → glycoursodeoxycholate [cytosol] + GSH [extracellular] + HCO3- [extracellular]
   Genes: SLCO1A2 and SLCO1B3
   Evidence: PMID 11076394, 11076396, 14579113 Closed in the default model.

248. MAR06066
   GSH [cytosol] + HCO3- [cytosol] + sulfoglycolithocholate [extracellular] → GSH [extracellular] + HCO3- [extracellular] + sulfoglycolithocholate [cytosol]
   Genes: SLCO1A2 and SLCO1B3
   Evidence: PMID 11076394, 11076396, 14579113 Closed in the default model.

249. MAR06067
   GSH [cytosol] + HCO3- [cytosol] + sulfotaurolithocholate [extracellular] → GSH [extracellular] + HCO3- [extracellular] + sulfotaurolithocholate [cytosol]
   Genes: SLCO1A2 and SLCO1B3
   Evidence: PMID 11076394, 11076396, 14579113 Closed in the default model.

250. MAR06392
   ATP [cytosol] + H2O [cytosol] + sulfotaurolithocholate [cytosol] → ADP [cytosol] + H+ [cytosol] + Pi [cytosol] + sulfotaurolithocholate [extracellular]
   Genes: ABCC1
   Evidence: PMID 17404808

251. MAR06089
   glutathionyl-leukotriene C4 [cytosol] + HCO3- [cytosol] + sulfotaurolithocholate [extracellular] → glutathionyl-leukotriene C4 [extracellular] + HCO3- [extracellular] + sulfotaurolithocholate [cytosol]
   Genes: SLCO1A2 and SLCO1B3
   Evidence: PMID 11076394, 11076396, 14579113 Closed in the default model.

252. MAR06090
   HCO3- [cytosol] + S-glutathionyl-2-4-dinitrobenzene [cytosol] + sulfotaurolithocholate [extracellular] → HCO3- [extracellular] + S-glutathionyl-2-4-dinitrobenzene [extracellular] + sulfotaurolithocholate [cytosol]
   Genes: SLCO1A2 and SLCO1B3
   Evidence: PMID 11076394, 11076396, 14579113 Closed in the default model.

253. MAR06091
   HCO3- [cytosol] + S-glutathionyl-ethacrynic acid [cytosol] + sulfotaurolithocholate [extracellular] → HCO3- [extracellular] + S-glutathionyl-ethacrynic acid [extracellular] + sulfotaurolithocholate [cytosol]
   Genes: SLCO1A2 and SLCO1B3
   Evidence: PMID 11076394, 11076396, 14579113 Closed in the default model.

254. MAR09621
   Na+ [extracellular] + sulfotaurolithocholate [extracellular] → Na+ [cytosol] + sulfotaurolithocholate [cytosol]
   Genes: SLC10A6

255. MAR06068
   glutathionyl-leukotriene C4 [cytosol] + HCO3- [cytosol] + lithocholate [extracellular] → glutathionyl-leukotriene C4 [extracellular] + HCO3- [extracellular] + lithocholate [cytosol]
   Genes: SLCO1A2 and SLCO1B3
   Evidence: PMID 11076394, 11076396, 14579113 Closed in the default model.

256. Transport of Lithocholate, Active Transport, EC 6.3.2.11
   ATP [cytosol] + H2O [cytosol] + lithocholate [cytosol] → ADP [cytosol] + H+ [cytosol] + lithocholate [extracellular] + Pi [cytosol]
   Genes: ABCB11 or ABCC3 or ABCC11
   Evidence: PMID 19498215 Closed in the default model.

257. MAR06069
   HCO3- [cytosol] + lithocholate [extracellular] + S-glutathionyl-2-4-dinitrobenzene [cytosol] → HCO3- [extracellular] + lithocholate [cytosol] + S-glutathionyl-2-4-dinitrobenzene [extracellular]
   Genes: SLCO1A2 and SLCO1B3
   Evidence: PMID 11076394, 11076396, 14579113 Closed in the default model.

258. Transport of Lithocholate, Sodium Symport
   lithocholate [cytosol] + Na+ [cytosol] ⇌ lithocholate [extracellular] + Na+ [extracellular]
   Genes: SLC10A1
   Evidence: PMID 19498215

259. MAR06070
   HCO3- [cytosol] + lithocholate [extracellular] + S-glutathionyl-ethacrynic acid [cytosol] → HCO3- [extracellular] + lithocholate [cytosol] + S-glutathionyl-ethacrynic acid [extracellular]
   Genes: SLCO1A2 and SLCO1B3
   Evidence: PMID 11076394, 11076396, 14579113 Closed in the default model.

260. MAR06071
   glutathionyl-leukotriene C4 [cytosol] + HCO3- [cytosol] + taurolithocholate [extracellular] → glutathionyl-leukotriene C4 [extracellular] + HCO3- [extracellular] + taurolithocholate [cytosol]
   Genes: SLCO1A2 and SLCO1B3
   Evidence: PMID 11076394, 11076396, 14579113 Closed in the default model.

261. MAR06073
   HCO3- [cytosol] + S-glutathionyl-ethacrynic acid [cytosol] + taurolithocholate [extracellular] → HCO3- [extracellular] + S-glutathionyl-ethacrynic acid [extracellular] + taurolithocholate [cytosol]
   Genes: SLCO1A2 and SLCO1B3
   Evidence: PMID 11076394, 11076396, 14579113 Closed in the default model.

262. MAR06074
   glutathionyl-leukotriene C4 [cytosol] + glycolithocholate [extracellular] + HCO3- [cytosol] → glutathionyl-leukotriene C4 [extracellular] + glycolithocholate [cytosol] + HCO3- [extracellular]
   Genes: SLCO1A2 and SLCO1B3
   Evidence: PMID 11076394, 11076396, 14579113 Closed in the default model.

263. MAR06075
   glycolithocholate [extracellular] + HCO3- [cytosol] + S-glutathionyl-2-4-dinitrobenzene [cytosol] → glycolithocholate [cytosol] + HCO3- [extracellular] + S-glutathionyl-2-4-dinitrobenzene [extracellular]
   Genes: SLCO1A2 and SLCO1B3
   Evidence: PMID 11076394, 11076396, 14579113 Closed in the default model.

264. MAR06076
   glycolithocholate [extracellular] + HCO3- [cytosol] + S-glutathionyl-ethacrynic acid [cytosol] → glycolithocholate [cytosol] + HCO3- [extracellular] + S-glutathionyl-ethacrynic acid [extracellular]
   Genes: SLCO1A2 and SLCO1B3
   Evidence: PMID 11076394, 11076396, 14579113 Closed in the default model.

265. MAR06080
   glutathionyl-leukotriene C4 [cytosol] + HCO3- [cytosol] + tauroursodeoxycholate [extracellular] → glutathionyl-leukotriene C4 [extracellular] + HCO3- [extracellular] + tauroursodeoxycholate [cytosol]
   Genes: SLCO1A2 and SLCO1B3
   Evidence: PMID 11076394, 11076396, 14579113 Closed in the default model.

266. MAR06081
   HCO3- [cytosol] + S-glutathionyl-2-4-dinitrobenzene [cytosol] + tauroursodeoxycholate [extracellular] → HCO3- [extracellular] + S-glutathionyl-2-4-dinitrobenzene [extracellular] + tauroursodeoxycholate [cytosol]
   Genes: SLCO1A2 and SLCO1B3
   Evidence: PMID 11076394, 11076396, 14579113 Closed in the default model.

267. MAR06082
   HCO3- [cytosol] + S-glutathionyl-ethacrynic acid [cytosol] + tauroursodeoxycholate [extracellular] → HCO3- [extracellular] + S-glutathionyl-ethacrynic acid [extracellular] + tauroursodeoxycholate [cytosol]
   Genes: SLCO1A2 and SLCO1B3
   Evidence: PMID 11076394, 11076396, 14579113 Closed in the default model.

268. MAR06083
   glutathionyl-leukotriene C4 [cytosol] + glycoursodeoxycholate [extracellular] + HCO3- [cytosol] → glutathionyl-leukotriene C4 [extracellular] + glycoursodeoxycholate [cytosol] + HCO3- [extracellular]
   Genes: SLCO1A2 and SLCO1B3
   Evidence: PMID 11076394, 11076396, 14579113 Closed in the default model.

269. MAR06084
   glycoursodeoxycholate [extracellular] + HCO3- [cytosol] + S-glutathionyl-2-4-dinitrobenzene [cytosol] → glycoursodeoxycholate [cytosol] + HCO3- [extracellular] + S-glutathionyl-2-4-dinitrobenzene [extracellular]
   Genes: SLCO1A2 and SLCO1B3
   Evidence: PMID 11076394, 11076396, 14579113 Closed in the default model.

270. MAR06085
   glycoursodeoxycholate [extracellular] + HCO3- [cytosol] + S-glutathionyl-ethacrynic acid [cytosol] → glycoursodeoxycholate [cytosol] + HCO3- [extracellular] + S-glutathionyl-ethacrynic acid [extracellular]
   Genes: SLCO1A2 and SLCO1B3
   Evidence: PMID 11076394, 11076396, 14579113 Closed in the default model.

271. MAR06086
   glutathionyl-leukotriene C4 [cytosol] + HCO3- [cytosol] + sulfoglycolithocholate [extracellular] → glutathionyl-leukotriene C4 [extracellular] + HCO3- [extracellular] + sulfoglycolithocholate [cytosol]
   Genes: SLCO1A2 and SLCO1B3
   Evidence: PMID 11076394, 11076396, 14579113 Closed in the default model.

272. MAR06087
   HCO3- [cytosol] + S-glutathionyl-2-4-dinitrobenzene [cytosol] + sulfoglycolithocholate [extracellular] → HCO3- [extracellular] + S-glutathionyl-2-4-dinitrobenzene [extracellular] + sulfoglycolithocholate [cytosol]
   Genes: SLCO1A2 and SLCO1B3
   Evidence: PMID 11076394, 11076396, 14579113 Closed in the default model.

273. MAR06096
   HCO3- [cytosol] + thyroxine [extracellular] → HCO3- [extracellular] + thyroxine [cytosol]
   Genes: SLCO1A2 or SLCO4A1 or SLCO1B1 or SLCO1C1 Closed in the default model.

274. MAR06055
   thyroxine [cytosol] → thyroxine [extracellular]
   Genes: SLCO4A1 or SLCO1B1 or SLCO1C1 or SLC16A2 or SLCO3A1
   Evidence: PMID 12883891, 12856180, 11023036, 1554704, 18021224, 4553030, 793184, 8725559, 8781017, 12739169 Closed in the default model.

275. MAR06111
   glutathionyl-leukotriene C4 [cytosol] + HCO3- [cytosol] + thyroxine [extracellular] → glutathionyl-leukotriene C4 [extracellular] + HCO3- [extracellular] + thyroxine [cytosol]
   Genes: SLCO1A2 and SLCO1B3
   Evidence: PMID 14579113, 11076396 Closed in the default model.

276. MAR06112
   HCO3- [cytosol] + S-glutathionyl-2-4-dinitrobenzene [cytosol] + thyroxine [extracellular] → HCO3- [extracellular] + S-glutathionyl-2-4-dinitrobenzene [extracellular] + thyroxine [cytosol]
   Genes: SLCO1A2 and SLCO1B3
   Evidence: PMID 14579113, 11076396 Closed in the default model.

277. MAR06113
   HCO3- [cytosol] + S-glutathionyl-ethacrynic acid [cytosol] + thyroxine [extracellular] → HCO3- [extracellular] + S-glutathionyl-ethacrynic acid [extracellular] + thyroxine [cytosol]
   Genes: SLCO1A2 and SLCO1B3
   Evidence: PMID 14579113, 11076396 Closed in the default model.

278. MAR06098
   HCO3- [cytosol] + triiodothyronine [extracellular] → HCO3- [extracellular] + triiodothyronine [cytosol]
   Genes: SLCO1A2 or SLCO4A1 or SLCO1B3 or SLCO1B1 or SLCO1C1 Closed in the default model.

279. MAR06056
   triiodothyronine [cytosol] → triiodothyronine [extracellular]
   Genes: SLC16A2
   Evidence: PMID 12883891, 12856180, 11023036, 1554704, 18021224, 4553030, 793184, 8725559, 8781017, 12739169 Closed in the default model.

280. MAR06114
   glutathionyl-leukotriene C4 [cytosol] + HCO3- [cytosol] + triiodothyronine [extracellular] → glutathionyl-leukotriene C4 [extracellular] + HCO3- [extracellular] + triiodothyronine [cytosol]
   Genes: SLCO1A2 and SLCO1B3
   Evidence: PMID 14579113, 11076396 Closed in the default model.

281. MAR06797
   triiodothyronine [cytosol] ⇌ triiodothyronine [endoplasmic reticulum]

282. MAR06115
   HCO3- [cytosol] + S-glutathionyl-2-4-dinitrobenzene [cytosol] + triiodothyronine [extracellular] → HCO3- [extracellular] + S-glutathionyl-2-4-dinitrobenzene [extracellular] + triiodothyronine [cytosol]
   Genes: SLCO1A2 and SLCO1B3
   Evidence: PMID 14579113, 11076396 Closed in the default model.

283. MAR06116
   HCO3- [cytosol] + S-glutathionyl-ethacrynic acid [cytosol] + triiodothyronine [extracellular] → HCO3- [extracellular] + S-glutathionyl-ethacrynic acid [extracellular] + triiodothyronine [cytosol]
   Genes: SLCO1A2 and SLCO1B3
   Evidence: PMID 14579113, 11076396 Closed in the default model.

284. MAR06100
   GSH [cytosol] + HCO3- [cytosol] + reverse triiodthyronine [extracellular] → GSH [extracellular] + HCO3- [extracellular] + reverse triiodthyronine [cytosol]
   Genes: SLCO1A2 and SLCO1B3
   Evidence: PMID 11076394, 11076396, 14579113 Closed in the default model.

285. MAR06257
   reverse triiodthyronine [cytosol] → reverse triiodthyronine [extracellular]
   Genes: SLCO4A1 or SLCO1B1 or SLCO1C1
   Evidence: PMID 12883891, 12856180, 11023036, 1554704, 18021224, 4553030, 793184, 8725559, 8781017, 12739169 Closed in the default model.

286. MAR06117
   glutathionyl-leukotriene C4 [cytosol] + HCO3- [cytosol] + reverse triiodthyronine [extracellular] → glutathionyl-leukotriene C4 [extracellular] + HCO3- [extracellular] + reverse triiodthyronine [cytosol]
   Genes: SLCO1A2 and SLCO1B3
   Evidence: PMID 14579113, 11076396 Closed in the default model.

287. MAR06118
   HCO3- [cytosol] + reverse triiodthyronine [extracellular] + S-glutathionyl-2-4-dinitrobenzene [cytosol] → HCO3- [extracellular] + reverse triiodthyronine [cytosol] + S-glutathionyl-2-4-dinitrobenzene [extracellular]
   Genes: SLCO1A2 and SLCO1B3
   Evidence: PMID 14579113, 11076396 Closed in the default model.

288. MAR06119
   HCO3- [cytosol] + reverse triiodthyronine [extracellular] + S-glutathionyl-ethacrynic acid [cytosol] → HCO3- [extracellular] + reverse triiodthyronine [cytosol] + S-glutathionyl-ethacrynic acid [extracellular]
   Genes: SLCO1A2 and SLCO1B3
   Evidence: PMID 14579113, 11076396 Closed in the default model.

289. MAR06101
   HCO3- [cytosol] + prostaglandin E2 [extracellular] → HCO3- [extracellular] + prostaglandin E2 [cytosol]
   Genes: SLCO1A2 or SLCO4A1 or SLCO2A1 or SLCO3A1 Closed in the default model.

290. MAR08935
   ATP [cytosol] + H2O [cytosol] + prostaglandin E2 [cytosol] → ADP [cytosol] + H+ [cytosol] + Pi [cytosol] + prostaglandin E2 [extracellular]
   Genes: ABCC4

291. MAR06120
   glutathionyl-leukotriene C4 [cytosol] + HCO3- [cytosol] + prostaglandin E2 [extracellular] → glutathionyl-leukotriene C4 [extracellular] + HCO3- [extracellular] + prostaglandin E2 [cytosol]
   Genes: SLCO1A2 and SLCO1B3
   Evidence: PMID 14579113, 11076396 Closed in the default model.

292. Transport of Prostaglandin E2, Endoplasmatic Reticulum, EC 6.2.1.2
   prostaglandin E2 [endoplasmic reticulum] ⇌ prostaglandin E2 [cytosol]

293. MAR06121
   HCO3- [cytosol] + prostaglandin E2 [extracellular] + S-glutathionyl-2-4-dinitrobenzene [cytosol] → HCO3- [extracellular] + prostaglandin E2 [cytosol] + S-glutathionyl-2-4-dinitrobenzene [extracellular]
   Genes: SLCO1A2 and SLCO1B3
   Evidence: PMID 14579113, 11076396 Closed in the default model.

294. MAR06122
   HCO3- [cytosol] + prostaglandin E2 [extracellular] + S-glutathionyl-ethacrynic acid [cytosol] → HCO3- [extracellular] + prostaglandin E2 [cytosol] + S-glutathionyl-ethacrynic acid [extracellular]
   Genes: SLCO1A2 and SLCO1B3
   Evidence: PMID 14579113, 11076396 Closed in the default model.

295. MAR06246
   prostaglandin E2 [extracellular] → prostaglandin E2 [cytosol]
   Genes: SLC22A2 or SLC22A3 or SLCO2A1 or SLC22A1 or SLCO3A1
   Evidence: PMID 12883891, 12856180, 11023036, 1554704, 18021224, 4553030, 793184, 8725559, 8781017, 12739169 Closed in the default model.

296. MAR06103
   GSH [cytosol] + HCO3- [cytosol] + leukotriene C4 [extracellular] → GSH [extracellular] + HCO3- [extracellular] + leukotriene C4 [cytosol]
   Genes: SLCO1B1
   Evidence: PMID 11076394, 11076396, 14579113 Closed in the default model.

297. MAR01082
   leukotriene C4 [cytosol] → leukotriene C4 [extracellular]
   Genes: ABCC1
   Evidence: PMID 2753893, 10064732

298. MAR06126
   glutathionyl-leukotriene C4 [cytosol] + HCO3- [cytosol] + leukotriene C4 [extracellular] → glutathionyl-leukotriene C4 [extracellular] + HCO3- [extracellular] + leukotriene C4 [cytosol]
   Genes: SLCO1B1
   Evidence: PMID 14579113, 11076396 Closed in the default model.

299. MAR06127
   HCO3- [cytosol] + leukotriene C4 [extracellular] + S-glutathionyl-2-4-dinitrobenzene [cytosol] → HCO3- [extracellular] + leukotriene C4 [cytosol] + S-glutathionyl-2-4-dinitrobenzene [extracellular]
   Genes: SLCO1B1
   Evidence: PMID 14579113, 11076396 Closed in the default model.

300. MAR06128
   HCO3- [cytosol] + leukotriene C4 [extracellular] + S-glutathionyl-ethacrynic acid [cytosol] → HCO3- [extracellular] + leukotriene C4 [cytosol] + S-glutathionyl-ethacrynic acid [extracellular]
   Genes: SLCO1B1
   Evidence: PMID 14579113, 11076396 Closed in the default model.

301. MAR08551
   HCO3- [cytosol] + leukotriene C4 [extracellular] → HCO3- [extracellular] + leukotriene C4 [cytosol]
   Genes: SLCO1B3 or SLCO1B1 Closed in the default model.

302. Leukotriene Transport by ABCa8
   ATP [cytosol] + H2O [cytosol] + leukotriene C4 [extracellular] → ADP [cytosol] + H+ [cytosol] + leukotriene C4 [cytosol] + Pi [cytosol]
   Genes: ABCA8 Closed in the default model.

303. MAR06108
   bilirubin [extracellular] + glutathionyl-leukotriene C4 [cytosol] + HCO3- [cytosol] → bilirubin [cytosol] + glutathionyl-leukotriene C4 [extracellular] + HCO3- [extracellular]
   Genes: SLCO1A2 and SLCO1B3
   Evidence: PMID 14579113, 11076396 Closed in the default model.

304. MAR06109
   bilirubin [extracellular] + HCO3- [cytosol] + S-glutathionyl-2-4-dinitrobenzene [cytosol] → bilirubin [cytosol] + HCO3- [extracellular] + S-glutathionyl-2-4-dinitrobenzene [extracellular]
   Genes: SLCO1A2 and SLCO1B3
   Evidence: PMID 14579113, 11076396 Closed in the default model.

305. MAR06243
   serotonin [cytosol] → serotonin [extracellular]
   Genes: SLC22A2 or SLC22A3 or SLC29A4 or SLC22A1
   Evidence: PMID 12883891 Closed in the default model.

306. MAR06215
   GSH [cytosol] + HCO3- [cytosol] + serotonin [extracellular] → GSH [extracellular] + HCO3- [extracellular] + serotonin [cytosol]
   Genes: SLCO1A2 and SLCO1B3
   Evidence: PMID 14579113 Closed in the default model.

307. Serotonin Transport by Ent4
   H+ [extracellular] + serotonin [extracellular] ⇌ H+ [cytosol] + serotonin [cytosol]
   Genes: SLC29A4

308. MAR06244
   2 K+ [cytosol] + 2 Na+ [extracellular] + serotonin [extracellular] → 2 K+ [extracellular] + 2 Na+ [cytosol] + serotonin [cytosol]
   Genes: SLC6A4

309. MAR09612
   Na+ [extracellular] + serotonin [extracellular] → Na+ [cytosol] + serotonin [cytosol] Closed in the default model.

310. MAR06241
   noradrenaline [cytosol] → noradrenaline [extracellular]
   Genes: SLC22A2 or SLC22A3 or SLC29A4 or SLC22A1
   Evidence: PMID 12883891 Closed in the default model.

311. MAR06242
   2 Na+ [extracellular] + noradrenaline [extracellular] → 2 Na+ [cytosol] + noradrenaline [cytosol]
   Genes: SLC6A2 or SLC6A3 Closed in the default model.

312. MAR07637
   2 ATP [cytosol] + 2 H2O [cytosol] + 3 noradrenaline [cytosol] → 2 ADP [cytosol] + 2 H+ [cytosol] + 3 noradrenaline [extracellular] + 2 Pi [cytosol]
   Genes: SLC18A1 or SLC18A2 Closed in the default model.

Subsystem: Transport reactions